1683.0 (lanl/friendlyNets): Propanoate metabolism
Organism: Bifidobacterium angulatum
5 reactions and 5 genes.
The model file names no subsystems; reactions are grouped by the subsystem or pathway that their identifiers have in BiGG, VMH, KEGG or MetaCyc, so a group may be only a fragment of its pathway.

1. propanoyl-CoA:formate C-propanoyltransferase, EC 2.3.1.-, 2.3.1.54
   CoA + 2-Oxobutyrate <-> Formate + Propionyl-CoA  (cytosol)
   Genes: AMK57980.1

2. propanoyl-CoA:phosphate propanoyltransferase, EC 2.3.1.-, 2.3.1.222, 2.3.1.8
   Phosphate + Propionyl-CoA <-> Propionyl phosphate + CoA  (cytosol)
   Genes: AMK58264.1

3. Propane-1,2-diol:NAD+ oxidoreductase, EC 1.1.1.77
   1,2-Propanediol + NAD <-> L-Lactaldehyde + NADH + H+  (cytosol)
   Genes: AMK57101.1

4. (2S,3R)-3-Hydroxybutane-1,2,3-tricarboxylate hydro-lyase, EC 4.2.1.99
   Methylisocitrate <-> cis-2-Methylaconitate + H2O  (cytosol)
   Genes: AMK57924.1

5. Propane-1,3-diol:NAD+ 1-oxidoreductase, EC 1.1.1.1, 1.1.1.202
   Propanal + NADH + H+ <-> Optal + NAD  (cytosol)
   Genes: AMK57174.1

Genes: AMK57980.1, AMK58264.1, AMK57101.1, AMK57924.1, AMK57174.1